AGORA2 Gordonia terrae C 6: Pentose and glucuronate interconversions
Organism: Gordonia terrae C 6
6 reactions and 7 genes.
Reactions are grouped by the subsystem they have in other AGORA2 strains.

1. 2,5-dioxopentanoate:NADP+ 5-oxidoreductase (25DOPOX), EC 1.2.1.3, 1.2.1.26
   2,5-Dioxopentanoate + H2O + NADP+ <-> 2-Oxoglutarate + 2 H+ + NADPH  (cytoplasm)
   Genes: g.31992.CDS.1851

2. L-arabinose isomerase (ARAI), EC 5.3.1.4
   L-arabinose <-> L-Ribulose  (cytoplasm)
   Genes: g.31992.CDS.771 or g.31992.CDS.2483

3. L-ribulose-5-phosphate 3-epimerase (RB5PE)
   L-Ribulose 5-phosphate <-> L-Xylulose 5-phosphate  (cytoplasm)
   Genes: 1316928.3.517_38.peg

4. Rhamnulokinase (RMK2), EC 2.7.1.5
   ATP + L-xylulose <-> ADP + H+ + L-Xylulose 1-phosphate  (cytoplasm)
   Genes: g.31992.CDS.1930

5. UDPglucoseNAD+ oxidoreductase (UDPGDr), EC 1.1.1.22
   H2O + 2 NAD+ + UDPglucose <-> 3 H+ + 2 NADH + UDP-D-glucuronate  (cytoplasm)
   Genes: g.31992.CDS.3331

6. xylose isomerase (XYLI1), EC 5.3.1.5
   aldehydo-D-xylose <-> D-xylulose  (cytoplasm)
   Genes: g.31992.CDS.3995

Genes: g.31992.CDS.1851, g.31992.CDS.771, g.31992.CDS.2483, 1316928.3.517_38.peg, g.31992.CDS.1930, g.31992.CDS.3331, g.31992.CDS.3995